One subsystem of AGORA 1.03 Bifidobacterium longum longum CCUG 52486, a genome-scale metabolic model of Bifidobacterium longum longum CCUG 52486: 3 reactions and 1 gene.

1. Myo-Inositol 1-Phosphatase, EC 3.1.3.25
   H2O + 1D-myo-inositol 1-phosphate(2-) → myo-inositol + phosphate  (cytosol)
   Genes: 537937.5.peg.1931

2. Myo-Inositol 3-Phosphatase, EC 3.1.3.25
   H2O + 1D-myo-inositol 3-phosphate(2-) → myo-inositol + phosphate  (cytosol)
   Genes: 537937.5.peg.1931

3. Myo-Inositol 4-Phosphatase, EC 3.1.3.25
   H2O + 1D-myo-inositol 4-phosphate(2-) → myo-inositol + phosphate  (cytosol)
   Genes: 537937.5.peg.1931

Subsystem: Inositol phosphate metabolism